# Base excision repair - Lawsonia intracellularis PHE/MN1-00
KEGG pathway lip03410
Organism: Lawsonia intracellularis PHE/MN1-00 (Prokaryotes > Bacteria > Thermodesulfobacteriota > Lawsonia)
Derived from the reference map by orthology, which does not show that the pathway is active here.
Class: Genetic Information Processing > Replication and repair

[Genes]
nth (LI0778): endonuclease III, putative [K10773; EC 3.2.2.-, 4.2.99.18]
mutY (LI0165): A/G-specific DNA glycosylase [K03575; EC 3.2.2.31]
mutM (LI0637): Formamidopyrimidine-DNA glycosylase [K10563; EC 3.2.2.23, 4.2.99.18]
xthA (LI0839): Exonuclease III [K01142; EC 3.1.11.2]
recJ (LI0313): Single-stranded DNA-specific exonuclease [K07462; EC 3.1.-.-]
lig (LI0242): NAD-dependent DNA ligase (contains BRCT domain type II) [K01972; EC 6.5.1.2]
